One subsystem of SRR9205872.asm1 (Gibbons-Lab/2021_microbiome_course_data), a genome-scale metabolic model of an organism or community that the file does not name: 28 reactions and 28 genes.
The model file names no subsystems; reactions are grouped by the subsystem or pathway that their identifiers have in BiGG, VMH, KEGG or MetaCyc, so a group may be only a fragment of its pathway.

- L-Aspartate + GTP + IMP -> N6-(1,2-Dicarboxyethyl)-AMP + GDP + 2 H+ + Phosphate in the cytosol. Adenylosuccinate synthase (EC 6.3.4.4), encoded by k141_849_24. Rhea 15753, 15754; KEGG R01135; MetaNetX MNXR95495.
- N6-(1,2-Dicarboxyethyl)-AMP <-> AMP + Fumarate in the cytosol. Adenylsuccinate lyase (EC 4.3.2.2), encoded by k141_1993_55. Rhea 16853, 16854; KEGG R01083; MetaNetX MNXR95493.
- (S)-2-[5-Amino-1-(5-phospho-D-ribosyl)imidazole-4-carboxamido]succinate <-> 5-Amino-1-(5-Phospho-D-ribosyl)imidazole-4-carboxamide + Fumarate in the cytosol. Adenylosuccinate lyase (EC 4.3.2.2), encoded by k141_1993_55. Rhea 23920, 23921; KEGG R04559; MetaNetX MNXR108966.
- 10-Formyltetrahydrofolate + 5-Amino-1-(5-Phospho-D-ribosyl)imidazole-4-carboxamide <-> 5-Formamido-1-(5-phospho-D-ribosyl)imidazole-4-carboxamide + 5,6,7,8-Tetrahydrofolate in the cytosol. Phosphoribosylaminoimidazolecarboxamide formyltransferase (EC 2.1.2.3), encoded by k141_197_32. Rhea 22192, 22193; KEGG R04560; MetaNetX MNXR95639.
- H2O + IMP <-> 5-Formamido-1-(5-phospho-D-ribosyl)imidazole-4-carboxamide in the cytosol. IMP cyclohydrolase (EC 2.1.2.3, 3.5.4.10), encoded by k141_197_32. Rhea 18445, 18446; KEGG R01127; MetaNetX MNXR100783.
- 10-Formyltetrahydrofolate + N1-(5-Phospho-D-ribosyl)glycinamide <-> N2-Formyl-N1-(5-phospho-D-ribosyl)glycinamide + H+ + 5,6,7,8-Tetrahydrofolate in the cytosol. Phosphoribosylglycinamide formyltransferase (EC 2.1.2.2), encoded by k141_514_5 or k141_537_22 or k141_952_21. Rhea 15053, 15054; KEGG R04325; MetaNetX MNXR99623.
- ATP + N2-Formyl-N1-(5-phospho-D-ribosyl)glycinamide + L-Glutamine + H2O -> ADP + 2-(Formamido)-N1-(5-phospho-D-ribosyl)acetamidine + L-Glutamate + 2 H+ + Phosphate in the cytosol. Phosphoribosylformylglycinamidine synthase (EC 6.3.5.3), encoded by k141_205_1 or k141_982_36. Rhea 17129, 17130; MetaNetX MNXR138721.
- ATP + 2-(Formamido)-N1-(5-phospho-D-ribosyl)acetamidine -> ADP + 5-amino-1-(5-phospho-D-ribosyl)imidazole + H+ + Phosphate in the cytosol. Phosphoribosylaminoimidazole synthase (EC 6.3.3.1), encoded by k141_514_5. Rhea 23032, 23033; MetaNetX MNXR138720.
- 5-amino-1-(5-phospho-D-ribosyl)imidazole + ATP + Bicarbonate -> 5-phosphoribosyl-5-carboxyaminoimidazole + ADP + H+ + Phosphate in the cytosol. Phosphoribosylaminoimidazole carboxylase (EC 6.3.4.18), encoded by k141_1185_31. Rhea 19317, 19318; MetaNetX MNXR95644.
- 5-amino-1-(5-phospho-D-ribosyl)imidazole-4-carboxylate <-> 5-phosphoribosyl-5-carboxyaminoimidazole in the cytosol. Phosphoribosylaminoimidazole carboxylase (mutase rxn) (EC 5.4.99.18), encoded by k141_1185_31. Rhea 13193, 13194; KEGG R07405; MetaNetX MNXR95645.
- (S)-Dihydroorotate + Fumarate -> Orotate + Succinate in the cytosol. Fumarate dependent DHORD (EC 1.3.98.1), encoded by k141_1143_62 or k141_1226_27. Rhea 30059, 30060; KEGG R01867; MetaNetX MNXR97425.
- Orotidine 5'-phosphate + Diphosphate <-> Orotate + 5-Phospho-alpha-D-ribose 1-diphosphate in the cytosol. Orotate phosphoribosyltransferase (EC 2.4.2.10), encoded by k141_2216_24. Rhea 10380, 10381; KEGG R01870; MetaNetX MNXR102231.
- L-Glutamine + H2O + 5-Phospho-alpha-D-ribose 1-diphosphate -> L-Glutamate + Diphosphate + 5-Phospho-beta-D-ribosylamine in the cytosol. Glutamine phosphoribosyldiphosphate amidotransferase (EC 2.4.2.14), encoded by k141_1154_16 or k141_202_2. Rhea 14905, 14906; KEGG R01072; MetaNetX MNXR100287.
- ATP + Glycine + 5-Phospho-beta-D-ribosylamine <-> ADP + N1-(5-Phospho-D-ribosyl)glycinamide + H+ + Phosphate in the cytosol. Phosphoribosylglycinamide synthase (EC 6.3.4.13), encoded by k141_514_5. KEGG R04144; MetaNetX MNXR103139.
- ATP + Formate + N1-(5-Phospho-D-ribosyl)glycinamide -> ADP + N2-Formyl-N1-(5-phospho-D-ribosyl)glycinamide + H+ + Phosphate in the cytosol. GAR transformylase-T (EC 2.1.2.-), encoded by k141_537_22 or k141_952_21. Rhea 24829, 24830; KEGG R06974; MetaNetX MNXR100042.
- L-Aspartate + Carbamoyl phosphate -> N-Carbamoyl-L-aspartate + H+ + Phosphate in the cytosol. Aspartate carbamoyltransferase (EC 2.1.3.2), encoded by k141_1004_63 or k141_1154_14 or (k141_1004_62 and k141_1004_63) or (k141_1004_63 and k141_281_51). Rhea 20013, 20014; KEGG R01397; MetaNetX MNXR96080.
- (S)-Dihydroorotate + H2O <-> N-Carbamoyl-L-aspartate + H+ in the cytosol. Dihydroorotase (EC 3.5.2.3), encoded by k141_1154_14 or k141_281_51. Rhea 24296, 24297; KEGG R01993; MetaNetX MNXR97428.
- ATP + L-Glutamine + H2O + UTP -> ADP + CTP + L-Glutamate + 2 H+ + Phosphate in the cytosol. CTP synthase (glutamine) (EC 6.3.4.2), encoded by k141_1004_31. Rhea 26426, 26427; KEGG R00573; MetaNetX MNXR96945.
- (S)-Dihydroorotate + Ubiquinone-8 -> Orotate + Ubiquinol-8 in the cytosol. Dihydoorotic acid dehydrogenase (quinone8), encoded by (k141_1143_61 and k141_1143_62) or (k141_1143_61 and k141_1226_27). Rhea 28687, 28688; MetaNetX MNXR97418.
- (S)-Dihydroorotate + Menaquinone 8 -> Menaquinol 8 + Orotate in the cytosol. Dihydroorotic acid (menaquinone-8), encoded by k141_1143_61 and k141_1143_62. Rhea 29199, 29200; MetaNetX MNXR97421.
- (S)-Dihydroorotate + O2 -> Hydrogen peroxide + Orotate in the cytosol. Dihydoorotic acid dehydrogenase  irreversible (EC 1.3.99.11), encoded by k141_1143_61 and k141_1143_62. Rhea 15441, 15442; MetaNetX MNXR97426.
- H2O + IMP + NAD+ -> H+ + NADH + Xanthosine 5'-phosphate in the cytosol. IMP dehydrogenase (EC 1.1.1.205), encoded by k141_2124_17. Rhea 11708, 11709; KEGG R01130; MetaNetX MNXR100830.
- ATP + Ammonium + Xanthosine 5'-phosphate -> AMP + GMP + 2 H+ + Diphosphate in the cytosol. GMP synthase (EC 6.3.5.2), encoded by k141_982_156. Rhea 18301, 18302; KEGG R01230; MetaNetX MNXR100383.
- DATP + GMP <-> DADP + GDP in the cytosol. Guanylate kinase  GMPdATP (EC 2.7.4.8), encoded by k141_1517_20. MetaNetX MNXR100145.
- ATP + L-Glutamine + H2O + Xanthosine 5'-phosphate -> AMP + L-Glutamate + GMP + 2 H+ + Diphosphate in the cytosol. GMP synthase (EC 6.3.5.2), encoded by k141_982_156. Rhea 11680, 11681; KEGG R01231; MetaNetX MNXR100384.
- H+ + Orotidine 5'-phosphate -> CO2 + UMP in the cytosol. Orotidine-5'-phosphate decarboxylase (EC 4.1.1.23), encoded by k141_196_16. Rhea 11596, 11597; KEGG R00965; MetaNetX MNXR102190.
- 5-amino-1-(5-phospho-D-ribosyl)imidazole-4-carboxylate + L-Aspartate + ATP -> (S)-2-[5-Amino-1-(5-phospho-D-ribosyl)imidazole-4-carboxamido]succinate + ADP + H+ + Phosphate in the cytosol. Phosphoribosylaminoimidazolesuccinocarboxamide synthase (EC 6.3.2.6), encoded by k141_196_25. Rhea 22628, 22629; KEGG R04591; MetaNetX MNXR108987.
- Alpha-D-Ribose 5-phosphate + Uracil <-> H2O + Pseudouridine 5 phosphate in the cytosol. YUMP synthetase, encoded by k141_419_4 or (k141_1993_54 and k141_922_34). MetaNetX MNXR103310.

Subsystem: Purine and Pyrimidine Biosynthesis